output_pathwaytools_CFT073 (PaulineGHG/aucomana): ubiquinol-8 biosynthesis (prokaryotic)
Organism: an organism or community that the file does not name
6 reactions and 6 genes.

- S-adenosyl-L-methionine + 3-(all-trans-octaprenyl)benzene-1,2-diol → H+ + 2-methoxy-6-(all-trans-octaprenyl)phenol + S-adenosyl-L-homocysteine in the cytosol. 2-octaprenyl-6-hydroxyphenyl methylase, encoded by c2774.
- 2-methoxy-6-(all-trans-octaprenyl)phenol + dioxygen + NADPH + H+ → 2-methoxy-6-all trans-octaprenyl-1,4-benzoquinol + H2O + NADP+ in the cytosol. 2-octaprenyl-6-methoxyphenol hydroxylase, encoded by c3489.
- all-trans-octaprenyl diphosphate + 4-Hydroxybenzoate → 4-hydroxy-3-octaprenylbenzoate + diphosphate in the cytosol. 4-hydroxybenzoate octaprenyltransferase, encoded by c5010.
- H+ + 4-hydroxy-3-octaprenylbenzoate → 2-octaprenylphenol + CO2 in the cytosol. 3-octaprenyl-4-hydroxybenzoate carboxy-lyase, encoded by (c2855) or (c4790).
- 6-methoxy-3-methyl-2-all-trans-octaprenyl-1,4-benzoquinol + dioxygen + a reduced unknown two electron carrier → 3-demethylubiquinol-8 + H2O + an oxidized unknown electron carrier in the cytosol. 2-octaprenyl-3-methyl-6-methoxy-1,4-benzoquinol hydroxylase, encoded by c0748.
- S-adenosyl-L-methionine + 3-demethylubiquinol-8 → H+ + ubiquinol-8 + S-adenosyl-L-homocysteine in the cytosol. 3-demethylubiquinone-9 3-methyltransferase, encoded by c2774.

Genes: c3489, c2774, c2855, c4790, c5010, c0748